One subsystem of 438033.10 (emmamglass/ProbioticsAndWomensHealth), a genome-scale metabolic model of Ruminococcus gauvreauii: 18 reactions and 22 genes.
The model file names no subsystems; reactions are grouped by the subsystem or pathway that their identifiers have in BiGG, VMH, KEGG or MetaCyc, so a group may be only a fragment of its pathway.
Gene identifiers with a prefix, such as aca:ACP_0171, appear to be sequence matches in KEGG and can belong to other species.

1. NAD diphosphatase, EC 3.6.1.22, 3.6.1.9
   H2O + NAD => AMP + 2 H+ + Nicotinamide ribonucleotide  (cytosol)
   Genes: aca:ACP_0171 or fbu:UJ101_01611 or rgn:RGna_07370

2. Nicotinamide ribonucleotide phosphohydrolase, EC 3.1.3.5
   Nicotinamide ribonucleotide + H2O <=> N-Ribosylnicotinamide + Phosphate  (cytosol)
   Genes: bana:BARAN1_0251 or rto:RTO_32430 or mdv:C5Q96_06450 or gpa:GPA_27650

3. N-ribosylnicotinamide ribohydrolase, EC 3.2.2.-, 3.2.2.1
   H2O + N-Ribosylnicotinamide => beta-D-Ribofuranose + H+ + Nicotinamide  (cytosol)
   Genes: paen:P40081_27800

4. Nicotinamidase, EC 3.5.1.19, 3.5.1.4
   Nicotinamide + H2O <=> NH3 + Niacin  (cytosol)
   Genes: acel:acsn021_10360

5. Nicotinate Phosphoribosyltransferase, EC 2.4.2.11
   PPi + Nicotinate ribonucleotide <=> PRPP + Niacin  (cytosol)
   Genes: aaxa:NCTC10138_01451 or bpro:PMF13cell1_00603

6. nicotinate:NADP+ 6-oxidoreductase (hydroxylating), EC 1.17.1.5
   H2O + NADP + Niacin <=> 6-Hydroxynicotinate + NADPH + H+  (cytosol)
   Genes: tep:TepRe1_0412

7. Nicotinate D-ribonucleoside:orthophosphate ribosyltransferase, EC 2.4.2.1
   Nicotinate D-ribonucleoside + Phosphate <=> H+ + Niacin + Ribose 1-phosphate  (cytosol)
   Genes: anr:Ana3638_17820

8. N-Ribosylnicotinamide:orthophosphate ribosyltransferase, EC 2.4.2.1
   Phosphate + N-Ribosylnicotinamide <=> H+ + Nicotinamide + Ribose 1-phosphate  (cytosol)
   Genes: anr:Ana3638_17820

9. Nicotinamide-D-ribonucleotide amidohydrolase, EC 3.5.1.42
   H2O + Nicotinamide ribonucleotide <=> NH3 + Nicotinate ribonucleotide  (cytosol)
   Genes: byl:A4V09_07840

10. Nicotinate D-ribonucleotide phosphohydrolase, EC 3.1.3.5
   H2O + Nicotinate ribonucleotide => Nicotinate D-ribonucleoside + Phosphate  (cytosol)
   Genes: bana:BARAN1_0251 or rto:RTO_32430 or mdv:C5Q96_06450 or gpa:GPA_27650

11. Deamino-NAD+ nucleotidohydrolase, EC 3.6.1.22, 3.6.1.9
   H2O + Deamido-NAD <=> AMP + 2 H+ + Nicotinate ribonucleotide  (cytosol)
   Genes: aca:ACP_0171 or fbu:UJ101_01611 or rgn:RGna_07370

12. Atp:Nicotinamide-Nucleotide Adenylyltransferase, Nucleus, EC 2.7.7.1, 2.7.7.18
   ATP + Nicotinate ribonucleotide => PPi + Deamido-NAD  (cytosol)
   Genes: blab:EYS05_16150 or bfi:CIY_18840 or mul:MUL_3692

13. Nad(+) Synthase (Glutamine-Hydrolysing), EC 6.3.5.1
   Deamido-NAD + H2O + ATP + L-Glutamine => NAD + PPi + AMP + L-Glutamate + 2 H+  (cytosol)
   Genes: bpro:PMF13cell1_01828

14. Atp:Nicotinamide-Nucleotide Adenylyltransferase, Nucleus, EC 2.7.7.1, 2.7.7.18
   ATP + Nicotinamide ribonucleotide <=> NAD + PPi  (cytosol)
   Genes: blab:EYS05_16150 or bfi:CIY_18840 or mul:MUL_3692

15. 2,5-Dihydroxypyridine:Oxygen 5,6-Oxidoreductase, EC 1.13.11.9
   2,5-Dihydroxypyridine + O2 => N-Formyl maleamic acid + H+  (cytosol)
   Genes: has:Halsa_0295

16. Rxnbwi-19.X, EC 2.7.1.23
   ATP + NAD <=> NADP + ADP + H+  (cytosol)
   Genes: bpro:PMF13cell1_04695

17. L-Aspartate Oxidase, EC 1.4.3.16
   O2 + L-Aspartate => H2O2 + Iminoaspartate  (cytosol)
   Genes: bpro:PMF13cell1_05374

18. Quinolinate Synthase, EC 2.5.1.72
   Iminoaspartate + Glycerone-phosphate => Quinolinate + 2 H2O + Phosphate + H+  (cytosol)
   Genes: acac:EYQ97_03305

Subsystem: Nicotinate and nicotinamide metabolism